Cardiolipin Biosynthesis CL(18:0/22:6(4Z,7Z,10Z,13Z,16Z,19Z)/18:2(9Z,12Z)/18:1(9Z)) (SMP0213690)

Organism: Homo sapiens
Category: Metabolite Pathway / Metabolic

Summary
Cardiolipin (CL) is an important component of the inner mitochondrial membrane where it constitutes about 20% of the total lipid composition. It is essential for the optimal function of numerous enzymes that are involved in mitochondrial energy metabolism (Wikipedia). Cardiolipin biosynthesis occurs mainly in the mitochondria, but there also exists an alternative synthesis route for CDP-diacylglycerol that takes place in the endoplasmic reticulum. This second route may supplement this pathway. All membrane-localized enzymes are coloured dark green in the image. First, dihydroxyacetone phosphate (or glycerone phosphate) from glycolysis is used by the cytosolic enzyme glycerol-3-phosphate dehydrogenase [NAD(+)] to synthesize sn-glycerol 3-phosphate. Second, the mitochondrial outer membrane enzyme glycerol-3-phosphate acyltransferase esterifies an acyl-group to the sn-1 position of sn-glycerol 3-phosphate to form 1-acyl-sn-glycerol 3-phosphate (lysophosphatidic acid or LPA). Third, the enzyme 1-acyl-sn-glycerol-3-phosphate acyltransferase converts LPA into phosphatidic acid (PA or 1,2-diacyl-sn-glycerol 3-phosphate) by esterifying an acyl-group to the sn-2 position of the glycerol backbone. PA is then transferred to the inner mitochondrial membrane to continue cardiolipin synthesis. Fourth, magnesium-dependent phosphatidate cytidylyltransferase catalyzes the conversion of PA into CDP-diacylglycerol. Fifth, CDP-diacylglycerol--glycerol-3-phosphate 3-phosphatidyltransferase synthesizes phosphatidylglycerophosphate (PGP). Sixth, phosphatidylglycerophosphatase and protein-tyrosine phosphatase dephosphorylates PGP to form phosphatidylglycerol (PG). Last, cardiolipin synthase catalyzes the synthesis of cardiolipin by transferring a phosphatidyl group from a second CDP-diacylglycerol to PG. It requires a divalent metal cation cofactor.

Reactions among these elements
1. Dihydroxyacetone phosphate + NADH => Glycerol 3-phosphate + NAD; catalyst: Glycerol-3-phosphate dehydrogenase [NAD(+)], cytoplasmic (GPD1)
2. LysoPA(18:0/0:0) + Docosahexaenoyl-CoA => PA(18:0/22:6(4Z,7Z,10Z,13Z,16Z,19Z)) + Coenzyme A; catalyst: 1-Acyl-sn-glycerol-3-phosphate acyltransferase epsilon (AGPAT5)
3. Cytidine triphosphate + PA(18:0/22:6(4Z,7Z,10Z,13Z,16Z,19Z)) => Pyrophosphate + CDP-DG(18:0/22:6(4Z,7Z,10Z,13Z,16Z,19Z)); catalyst: Phosphatidate cytidylyltransferase 2 (CDS2)
4. CDP-DG(18:0/22:6(4Z,7Z,10Z,13Z,16Z,19Z)) + Glycerol 3-phosphate => PGP(18:0/22:6(4Z,7Z,10Z,13Z,16Z,19Z)) + Cytidine monophosphate; catalyst: CDP-diacylglycerol--glycerol-3-phosphate 3-phosphatidyltransferase, mitochondrial (PGS1)

Proteins
Glycerol-3-phosphate dehydrogenase [NAD(+)], cytoplasmic (GPD1, P21695); 1-Acyl-sn-glycerol-3-phosphate acyltransferase epsilon (AGPAT5, Q9NUQ2); Phosphatidate cytidylyltransferase 2 (CDS2, O95674); CDP-diacylglycerol--glycerol-3-phosphate 3-phosphatidyltransferase, mitochondrial (PGS1, Q32NB8); Phosphatidylglycerophosphatase and protein-tyrosine phosphatase 1 (PTPMT1, Q8WUK0); Cardiolipin synthase (CRLS1, Q9UJA2); Glycerol-3-phosphate acyltransferase

Genes in the diagram
GPAM

Metabolites
CDP-DG(18:0/22:6(4Z,7Z,10Z,13Z,16Z,19Z)); CDP-DG(18:2(9Z,12Z)/18:1(9Z)); Coenzyme A; Cytidine monophosphate; Cytidine triphosphate; Dihydroxyacetone phosphate; Docosahexaenoyl-CoA; Glycerol 3-phosphate; Heptadecanoyl-CoA; Hydrogen Ion; LysoPA(18:0/0:0); NAD; NADH; PA(18:0/22:6(4Z,7Z,10Z,13Z,16Z,19Z)); PG(16:0/16:0); PGP(18:0/22:6(4Z,7Z,10Z,13Z,16Z,19Z)); Phosphate; Pyrophosphate; Water

References
PMID 16678169, PMID 21173190, PMID 22409430, PMID 18238778, PMID 16460752, PMID 24549054, PMID 7772607, PMID 14702039, PMID 17974005